Butanoate metabolism in Lacticaseibacillus paracasei ATCC 334
Subsystem of Lactobacillus casei ATCC 334 (Tjmoutinho/Lactobacillus), a genome-scale metabolic model of Lacticaseibacillus paracasei ATCC 334. It holds 3 reactions and 3 genes.
The model file names no subsystems; reactions are grouped by the subsystem or pathway that their identifiers have in BiGG, VMH, KEGG or MetaCyc, so a group may be only a fragment of its pathway.

- ACTN ⇌ (S)-Acetoin in the cytosol. (R)-Acetoin racemase (EC 5.1.2.4), encoded by 321967_._11_._peg_._1601.
- NADH + H+ + Butanal ⇌ NAD + n-Butanol in the cytosol. rxn02527 (EC 1.1.1.-), encoded by 321967_._11_._peg_._2086.
- ATP + CoA + Acetoacetate → PPi + AMP + H+ + Acetoacetyl-CoA in the cytosol. Acetoacetate:CoA ligase (AMP-forming) (EC 6.2.1.16), encoded by 321967_._11_._peg_._2405.